One subsystem of Gut microbiome atlas model msp_0540, a genome-scale metabolic model of [Clostridium] sp. CAG:448 (metagenomic species pangenome msp_0540): 8 reactions.
The model file names no subsystems; reactions are grouped by the subsystem or pathway that their identifiers have in BiGG, VMH, KEGG or MetaCyc, so a group may be only a fragment of its pathway.

- NH3 + Doxifluridine => H2O + H+ + 5'-Deoxy-5-fluorocytidine in the cytosol. 5'-deoxy-5-fluorocytidine aminohydrolase (EC 3.5.4.5), no gene assigned.
- H2O + 5-Fluorodihydrouracil => H+ + 2-Fluoro-3-ureidopropionic acid in the cytosol. 5,6-dihydro-5-fluorouracil amidohydrolase (EC 3.5.2.2), no gene assigned.
- Ribose 1-phosphate + 5-FU <=> Phosphate + H+ + 5-Fluorouridine in the cytosol. 5-fluorouridine:phosphate alpha-D-ribosyltransferase (EC 2.4.2.3), no gene assigned.
- ATP + 5-Fluorouridine <=> ADP + 5-Fluorouridine monophosphate in the cytosol. ATP:5-fluorouridine 5'-phosphotransferase (EC 2.7.1.48), no gene assigned.
- PRPP + 5-FU => PPi + 5-Fluorouridine monophosphate in the cytosol. 5-fluorouridine monophosphate:diphosphate (EC 2.4.2.10), no gene assigned.
- H2O + NAD + 6-Thioinosine 5'-monophosphate <=> NADH + H+ + 6-Thioxanthine 5'-monophosphate in the cytosol. 6-thioinosine 5'-monophosphate:NAD+ oxidoreductase (EC 1.1.1.205), no gene assigned.
- PPi + AMP + L-Glutamate + H+ + 6-Thioguanosine monophosphate => H2O + ATP + L-Glutamine + 6-Thioxanthine 5'-monophosphate in the cytosol. 6-thioxanthine 5'-monophosphate:L-glutamine amido-ligase (EC 6.3.5.2), no gene assigned.
- H2O + SN-38G => Glucuronate + SN-38 in the cytosol. SN38 glucuronide glucuronosohydrolase (EC 3.2.1.31), no gene assigned.

Subsystem: Drug metabolism - other enzymes